Lactobacillus crispatus strain ATCC 33820 (Tjmoutinho/Lactobacillus): Starch and sucrose metabolism
Organism: Lactobacillus crispatus
11 reactions and 13 genes.
The model file names no subsystems; reactions are grouped by the subsystem or pathway that their identifiers have in BiGG, VMH, KEGG or MetaCyc, so a group may be only a fragment of its pathway.

- Phosphate + TRHL <=> D-Glucose + beta-D-Glucose 1-phosphate in the cytosol. alpha,alpha-Trehalose:orthophosphate beta-D-glucosyltransferase (EC 2.4.1.64), encoded by 47770__SBML_DOT@SBML_DOT__peg_._1616.
- Phosphate + Maltose <=> D-Glucose + beta-D-Glucose 1-phosphate in the cytosol. Maltose:phosphate 1-beta-D-glucosyltransferase (EC 2.4.1.8), encoded by 47770__SBML_DOT@SBML_DOT__peg_._1616.
- H2O + Trehalose 6-phosphate <=> D-Glucose + D-glucose-6-phosphate in the cytosol. alpha,alpha-Trehalose-6-phosphate phosphoglucohydrolase (EC 3.2.1.122, 3.2.1.93), encoded by 47770__SBML_DOT@SBML_DOT__peg_._1454.
- H2O + Amylotriose <=> D-Glucose + Maltose in the cytosol. Maltodextrin glucosidase (maltotriose) (EC 2.4.1.8, 3.2.1.20), encoded by 47770__SBML_DOT@SBML_DOT__peg_._1614 or 47770__SBML_DOT@SBML_DOT__peg_._1824 or 47770__SBML_DOT@SBML_DOT__peg_._1972 or 47770__SBML_DOT@SBML_DOT__peg_._280.
- H2O + Maltose => 2 D-Glucose in the cytosol. maltose glucohydrolase (EC 3.2.1.20), encoded by (47770__SBML_DOT@SBML_DOT__peg_._1614 or 47770__SBML_DOT@SBML_DOT__peg_._1824 or 47770__SBML_DOT@SBML_DOT__peg_._1972 or 47770__SBML_DOT@SBML_DOT__peg_._280) or (47770__SBML_DOT@SBML_DOT__peg_._1650 or 47770__SBML_DOT@SBML_DOT__peg_._653).
- beta-D-Glucose 1-phosphate <=> beta-D-Glucose 6-phosphate in the cytosol. beta-D-Glucose 1-phosphate 1,6-phosphomutase (EC 5.4.2.6), encoded by 47770__SBML_DOT@SBML_DOT__peg_._1617 or 47770__SBML_DOT@SBML_DOT__peg_._1617.
- H2O + CELB => 2 beta-D-Glucose in the cytosol. cellobiose glucohydrolase (EC 3.2.1.21), encoded by 47770__SBML_DOT@SBML_DOT__peg_._529.
- H2O + maltose-6-phosphate => D-Glucose + D-glucose-6-phosphate in the cytosol. Maltose-6'-phosphate 6-phosphoglucohydrolase (EC 3.2.1.122), encoded by 47770__SBML_DOT@SBML_DOT__peg_._1979.
- H2O + CELB => 2 D-Glucose in the cytosol. cellobiose glucohydrolase (EC 3.2.1.21, 3.2.1.74), encoded by 47770__SBML_DOT@SBML_DOT__peg_._529.
- Phosphate + Sucrose <=> D-Fructose + Glucose-1-phosphate in the cytosol. sucrose:phosphate alpha-D-glucosyltransferase (EC 2.4.1.7), encoded by 47770__SBML_DOT@SBML_DOT__peg_._1756.
- H+ + Glucose-1-phosphate + 1,3-Bisphospho-D-glycerate <=> 3-Phosphoglycerate + alpha-D-glucose-1,6-biphosphate in the cytosol. 3-phospho-D-glyceroyl-phosphate:alpha-D-glucose-1-phosphate 6-phosphotransferase (EC 2.7.1.106), encoded by 47770__SBML_DOT@SBML_DOT__peg_._105.

Genes: 47770__SBML_DOT@SBML_DOT__peg_._1614, 47770__SBML_DOT@SBML_DOT__peg_._1824, 47770__SBML_DOT@SBML_DOT__peg_._1972, 47770__SBML_DOT@SBML_DOT__peg_._280, 47770__SBML_DOT@SBML_DOT__peg_._1650, 47770__SBML_DOT@SBML_DOT__peg_._653, 47770__SBML_DOT@SBML_DOT__peg_._1616, 47770__SBML_DOT@SBML_DOT__peg_._529, 47770__SBML_DOT@SBML_DOT__peg_._105, 47770__SBML_DOT@SBML_DOT__peg_._1617, 47770__SBML_DOT@SBML_DOT__peg_._1454, 47770__SBML_DOT@SBML_DOT__peg_._1979, 47770__SBML_DOT@SBML_DOT__peg_._1756